Path2Models BMID000000141113: Lysine biosynthesis
Organism: Tetragenococcus halophilus (strain DSM 20338 / JCM 20259 / NCIMB 9735 / NBRC 12172)
18 reactions and 30 genes.
The model assigns no subsystems; reactions are grouped by the KEGG pathway of their KEGG reaction, so a group may be only a fragment of its pathway. Arrows are two-way because the pipeline did not curate directions.

reaction | equation | compartment | EC | gene rule | PMID
MNXR861_i: ATP:L-aspartate 4-phosphotransferase | ATP + L-aspartate(1-) ⇌ 4-phosphonato-L-aspartic acid(2-) + ADP | intracellular | 2.7.2.4 | TEH_09620 or MetaCyc_GJV6_974_MONOMER | -
MNXR832_i: L-Aspartate-4-semialdehyde:NADP+ oxidoreductase (phosphorylating) | H(+) + 4-phosphonato-L-aspartic acid(2-) + NADPH ⇌ L-aspartate 4-semialdehyde + NADP(+) + phosphate | intracellular | 1.2.1.11 | TEH_03110 or MetaCyc_GJV6_313_MONOMER | -
MNXR3044_i: L-Homoserine:NAD+ oxidoreductase | H(+) + NADH(2-) + L-aspartate 4-semialdehyde ⇌ L-homoserine zwitterion + NAD(+) | intracellular | 1.1.1.3 | TEH_17030 | -
MNXR3045_i: L-homoserine:NADP+ oxidoreductase | H(+) + L-aspartate 4-semialdehyde + NADPH ⇌ L-homoserine zwitterion + NADP(+) | intracellular | 1.1.1.3 | TEH_17030 or MetaCyc_GJV6_1720_MONOMER | -
MNXR1556_i: 2,3,4,5-Tetrahydrodipicolinate:NADP+ oxidoreductase | H(+) + NADPH + (S)-2,3-dihydrodipicolinate ⇌ (S)-2,3,4,5-tetrahydrodipicolinate(2-) + NADP(+) | intracellular | 1.3.1.26 | TEH_06460 | -
MNXR7282_i: meso-2,6-diaminoheptanedioate:NADP+ oxidoreductase (deaminating) | H2O + NADP(+) + meso-2,6-diaminopimelic acid dizwitterion ⇌ H(+) + NH4(+) + (S)-2-amino-6-oxopimelate + NADPH | intracellular | 1.4.1.16 | TEH_03760 or MetaCyc_GJV6_378_MONOMER | -
MNXR15641_i: R04336 | H(+) + H2O + (S)-2,3,4,5-tetrahydrodipicolinate(2-) ⇌ (S)-2-amino-6-oxopimelate | intracellular | 3.5.99.- | - | -
MNXR15595_i: 2,3,4,5-Tetrahydrodipicolinate:NAD+ oxidoreductase | H(+) + NADH(2-) + (S)-2,3-dihydrodipicolinate ⇌ (S)-2,3,4,5-tetrahydrodipicolinate(2-) + NAD(+) | intracellular | 1.3.1.26 | TEH_06460 | -
MNXR5036_i: Succinyl-CoA:2,3,4,5-tetrahydropyridine-2,6-dicarboxylate N-succinyltransferase | H2O + (S)-2,3,4,5-tetrahydrodipicolinate(2-) + succinyl-CoA(5-) ⇌ CoA + L-2-succinylamino-6-oxoheptanedioate(3-) | intracellular | 2.3.1.117 | TEH_06450 | -
MNXR7835_i: Acetyl-CoA:L-2,3,4,5-tetrahydrodipicolinate N2-acetyltransferase | H2O + acetyl-CoA(4-) + (S)-2,3,4,5-tetrahydrodipicolinate(2-) ⇌ CoA + (S)-2-acetamido-6-oxopimelate(2-) | intracellular | 2.3.1.89 | MetaCyc_GJV6_647_MONOMER | -
MNXR36038_i: R04467 | (S)-2-acetamido-6-oxopimelate(2-) + L-glutamate ⇌ N-acetyl-LL-2,6-diaminopimelate(1-) + 2-oxoglutarate | intracellular | 2.6.1.- | TEH_07790 | -
MNXR6536_i: N6-Acetyl-LL-2,6-diaminoheptanedioate amidohydrolase | acetate + (2S,6S)-2,6-diaminopimelic acid dizwitterion ⇌ N-acetyl-LL-2,6-diaminopimelate(1-) + H2O | intracellular | 3.5.1.47 | MetaCyc_GJV6_650_MONOMER | -
MNXR61396_i: L-aspartate-4-semialdehyde hydro-lyase [adding pyruvate and cyclizing; (2S,4S)-4-hydroxy-2,3,4,5-tetrahydrodipicolinate-forming] | pyruvate + L-aspartate 4-semialdehyde ⇌ H(+) + H2O + (4S)-4-hydroxy-2,3,4,5-tetrahydro-(2S)-dipicolinate | intracellular | 4.3.3.-, 4.3.3.7 | TEH_05300 or TEH_06470 or MetaCyc_GJV6_532_MONOMER or MetaCyc_GJV6_649_MONOMER | -
MNXR5251_i: UDP-N-acetylmuramoyl-L-alanyl-D-glutamyl-meso-2,6-diaminoheptanedioate:D-alanyl-D-alanine ligase(ADP-forming) | H(+) + UDP-N-acetylmuramoyl-L-alanyl-D-glutamyl-6-carboxy-L-lysyl-D-alanyl-D-alanine + ADP + phosphate ⇌ UDP-N-acetylmuramoyl-L-alanyl-D-gamma-glutamyl-meso-2,6-diaminoheptanedioate(4-) + ATP + D-alanyl-D-alanine | intracellular | 6.3.2.10, 6.3.2.15 | TEH_01780 or MetaCyc_GJV6_180_MONOMER | -
MNXR5186_i: UDP-N-acetylmuramoyl-L-alanyl-D-glutamate:(L)-meso-2,6-diaminoheptanedioate gamma-ligase (ADP-forming) | H(+) + UDP-N-acetylmuramoyl-L-alanyl-D-gamma-glutamyl-meso-2,6-diaminoheptanedioate(4-) + ADP + phosphate ⇌ ATP + meso-2,6-diaminopimelic acid dizwitterion + UDP-N-acetylmuramoyl-L-alanyl-D-glutamate(4-) | intracellular | 6.3.2.13 | TEH_01090 or TEH_01540 or MetaCyc_GJV6_110_MONOMER | -
MNXR1432_i: LL-2,6-Diaminoheptanedioate 2-epimerase | (2S,6S)-2,6-diaminopimelic acid dizwitterion ⇌ meso-2,6-diaminopimelic acid dizwitterion | intracellular | 5.1.1.7 | TEH_06500 or MetaCyc_GJV6_652_MONOMER | -
MNXR1430_i: meso-2,6-diaminoheptanedioate carboxy-lyase (L-lysine-forming) | H(+) + meso-2,6-diaminopimelic acid dizwitterion ⇌ CO(2) + L-lysinium(1+) | intracellular | 4.1.1.20 | TEH_06490 or MetaCyc_GJV6_651_MONOMER | -
MNXR4792_i: N-Succinyl-LL-2,6-diaminoheptanedioate amidohydrolase | succinate(2-) + (2S,6S)-2,6-diaminopimelic acid dizwitterion ⇌ N-(3-carboxylatopropionyl)-LL-2,6-diaminopimelate(2-) + H2O | intracellular | 3.5.1.18 | TEH_01340 or TEH_02460 or TEH_12080 or TEH_12400 | -

Genes: TEH_09620, MetaCyc_GJV6_974_MONOMER, TEH_03110, MetaCyc_GJV6_313_MONOMER, TEH_17030, MetaCyc_GJV6_1720_MONOMER, TEH_01780, MetaCyc_GJV6_180_MONOMER, TEH_05300, TEH_06470, MetaCyc_GJV6_532_MONOMER, MetaCyc_GJV6_649_MONOMER, TEH_06460, TEH_03760, MetaCyc_GJV6_378_MONOMER, TEH_06450, TEH_07790, TEH_01340, TEH_02460, TEH_12080, TEH_12400, TEH_06500, MetaCyc_GJV6_652_MONOMER, TEH_06490, MetaCyc_GJV6_651_MONOMER, TEH_01090, TEH_01540, MetaCyc_GJV6_110_MONOMER, MetaCyc_GJV6_650_MONOMER, MetaCyc_GJV6_647_MONOMER